pair4_20-220REF (csiro/PLUM): Cell Envelope Biosynthesis
Organism: Pseudomonas aeruginosa PAO1
3 reactions and 1 gene.
The model file names no subsystems; reactions are grouped by the subsystem or pathway that their identifiers have in BiGG, VMH, KEGG or MetaCyc, so a group may be only a fragment of its pathway.

1. UDP-N-acetylmuramoyl-L-alanyl-D-glutamate synthetase, EC 6.3.2.9
   D-Glutamate + UDP-N-acetylmuramoyl-L-alanine + ATP -> UDP-N-acetylmuramoyl-L-alanyl-D-glutamate + ADP + H+ + Phosphate  (cytosol)
   Genes: murD [PA4414]

2. Alpha-D-glucose cytidylyltransferase, EC 2.7.7.33
   CTP C9H12N3O14P3 + D-Glucose 1-phosphate + H+ -> CDP-glucose + Diphosphate  (cytosol)

3. Glucose-1-phosphate thymidylyltransferase, EC 2.7.7.24
   DTTP C10H13N2O14P3 + D-Glucose 1-phosphate + H+ -> DTDPglucose + Diphosphate  (cytosol)
   Rhea http://identifiers.org/rhea/15225, http://identifiers.org/rhea/15226